. (ModelSEED/MicrobiomeNotebooks): Terpenoid backbone biosynthesis
Organism: Slackia exigua ATCC 700122
12 reactions and 8 genes.
The model file names no subsystems; reactions are grouped by the subsystem or pathway that their identifiers have in BiGG, VMH, KEGG or MetaCyc, so a group may be only a fragment of its pathway.

reaction | equation | compartment | EC | gene rule | PMID
rxn04996_c0: dimethyallyl diphosphate:NADP+ oxidoreductase | NADPH + H+ + 1-Hydroxy-2-methyl-2-butenyl 4-diphosphate => H2O + NADP + DMAPP | cytosol | 1.17.1.2 | BMFKAM_03730 | -
rxn01213_c0: Dimethylallyl-diphosphate:isopentenyl-diphosphate | Isopentenyldiphosphate + DMAPP => Geranyldiphosphate + PPi + H+ | cytosol | 2.5.1.1 | - | -
rxn01466_c0: Geranyl-diphosphate:isopentenyl-diphosphate geranyltrans-transferase | Isopentenyldiphosphate + Geranyldiphosphate => PPi + H+ + Farnesyldiphosphate | cytosol | 2.5.1.10 | - | -
rxn01486_c0: trans,trans-Farnesyl-diphosphate:isopentenyl-diphosphate farnesyltranstransferase | Isopentenyldiphosphate + Farnesyldiphosphate => PPi + H+ + Geranylgeranyl diphosphate | cytosol | 2.5.1.29 | - | -
rxn16107_c0: geranylgeranyl-diphosphate:isopentenyl-diphosphate transferase (adding 2 isopentenyl units) | 2 Isopentenyldiphosphate + Geranylgeranyl diphosphate => 2 PPi + 2 H+ + all-trans-Hexaprenyl diphosphate | cytosol | 2.5.1.82 | BMFKAM_01630 | -
rxn03958_c0: 1-Deoxy-D-xylulose-5-phosphate isomeroreductase | NADP + 2-C-methyl-D-erythritol4-phosphate <=> NADPH + H+ + 1-deoxy-D-xylulose5-phosphate | cytosol | 1.1.1.267 | BMFKAM_01910 | -
rxn08352_c0: 1-hydroxy-2-methyl-2-(E)-butenyl 4-diphosphate reductase (dmpp) | NADH + H+ + 1-Hydroxy-2-methyl-2-butenyl 4-diphosphate => H2O + NAD + DMAPP | cytosol | 1.17.1.2 | BMFKAM_03730 or BMFKAM_03730 | -
rxn08756_c0: isopentenyl-diphosphate:NAD+ oxidoreductase | NADH + H+ + 1-Hydroxy-2-methyl-2-butenyl 4-diphosphate => H2O + NAD + Isopentenyldiphosphate | cytosol | 1.17.1.2 | BMFKAM_03730 | -
rxn03907_c0: CTP: 2-C-Methyl-D-erythritol 4-phosphate cytidylyltransferase | CTP + 2-C-methyl-D-erythritol4-phosphate => PPi + 4--cytidine5-diphospho-2-C-methyl-D-erythritol | cytosol | 2.7.7.60 | BMFKAM_01675 or BMFKAM_02265 or BMFKAM_02320 | -
rxn03908_c0: ATP:4-(Cytidine 5'-diphospho)-2-C-methyl-D-erythritol 2-phosphotransferase | ATP + 4--cytidine5-diphospho-2-C-methyl-D-erythritol => ADP + H+ + 2-phospho-4--cytidine5-diphospho-2-C-methyl-D-erythritol | cytosol | 2.7.1.148 | BMFKAM_00110 | -
rxn03910_c0: 2-Phospho-4-(cytidine 5'-diphospho)-2-C-methyl-D-erythritol CMP-lyase (cyclizing) | 2-phospho-4--cytidine5-diphospho-2-C-methyl-D-erythritol <=> CMP + 2-C-methyl-D-erythritol2-4-cyclodiphosphate | cytosol | 4.6.1.12 | BMFKAM_01680 | -
rxn04113_c0: isopentenyl-diphosphate:NAD(P)+ oxidoreductase | NADPH + H+ + 1-Hydroxy-2-methyl-2-butenyl 4-diphosphate => H2O + NADP + Isopentenyldiphosphate | cytosol | 1.17.1.2 | BMFKAM_03730 or BMFKAM_03730 | -

Genes: BMFKAM_03730, BMFKAM_01910, BMFKAM_01680, BMFKAM_00110, BMFKAM_01675, BMFKAM_02265, BMFKAM_02320, BMFKAM_01630